EMBL GEMs Cellulosimicrobium cellulans PSBB019, a genome-scale metabolic model of Cellulosimicrobium cellulans PSBB019: subsystems with one or two reactions
The model file names no subsystems; reactions are grouped by the subsystem or pathway that their identifiers have in BiGG, VMH, KEGG or MetaCyc, so a group may be only a fragment of its pathway.

Ubiquinone and other terpenoid-quinone biosynthesis
1. 2 succinyl 6 hydroxy 2 4 cyclohexadiene 1 carboxylate synthase, EC 2.2.1.9, 2.5.1.64, 4.1.1.71
   2-Oxoglutarate + H+ + Isochorismate → 2-Succinyl-6-hydroxy-2,4-cyclohexadiene-1-carboxylate + CO2 + Pyruvate  (cytosol)

Benzoate degradation
1. 3-oxoadipyl-CoA thiolase, EC 2.3.1.174
   CoA + 3-Oxoadipyl-CoA → Acetyl-CoA + Succinyl-CoA  (cytosol)
   Genes: WP_087471646.1 or WP_087471922.1

Urea cycle and metabolism of amino groups
1. 4-Aminobutyraldehyde:NAD+ oxidoreductase, EC 1.2.1.3
   4-Aminobutanal + H2O + NADP+ → 4-Aminobutanoate + 2 H+ + NADPH  (cytosol)
   Genes: WP_087471487.1

Aminosugars metabolism
1. Phosphoacetylglucosamine mutase, EC 5.4.2.3
   N-Acetyl-D-glucosamine 6-phosphate ⇌ N-Acetyl-D-glucosamine 1-phosphate  (cytosol)
   Genes: WP_087471332.1

Propanoate metabolism
1. Acetyl-CoA synthase (propionate), EC 6.2.1.17
   ATP + CoA + Propionate (n-C3:0) → AMP + Propanoyl-CoA + Diphosphate  (cytosol)
   Genes: WP_087471055.1
2. (S)-Methylmalonate semialdehyde:NAD+ oxidoreductase (CoA-propanoylating), EC 1.2.1.27
   CoA + NAD+ + (S)-Methylmalonate semialdehyde → CO2 + NADH + Propanoyl-CoA  (cytosol)
   Genes: WP_087472861.1

Nucleotides and nucleic acids
1. Deoxycytidine kinase, EC 2.7.1.145, 2.7.1.213, 2.7.1.74
   ATP + Deoxycytidine → ADP + DCMP + H+  (cytosol)

Nucleotides
1. Adenylate kinase (d form)
   DAMP + DATP ⇌ 2 DADP  (cytosol)
   Genes: WP_087472815.1
2. Sulfate adenylyltransferase, EC 2.7.7.4
   ATP + H+ + Sulfate → Adenosine 5'-phosphosulfate + Diphosphate  (cytosol)
   Genes: WP_087471374.1 and WP_087471375.1

Thiamine metabolism
1. 4 amino 5 hydroxymethyl 2 methylpyrimidine synthetase
   5-amino-1-(5-phospho-D-ribosyl)imidazole + 2 H+ → 4-Amino-5-hydroxymethyl-2-methylpyrimidine + Glycolaldehyde + Phosphate  (cytosol)

Coenzymes and prosthetic groups
1. 4 amino 5 hydroxymethyl 2 methylpyrimidine synthetase
   5-amino-1-(5-phospho-D-ribosyl)imidazole + H2O → 4-Amino-5-hydroxymethyl-2-methylpyrimidine + Glycolaldehyde + 0.5 O2 + Phosphate  (cytosol)

IMP Biosynthesis
1. Phosphoribosylaminoimidazole carboxylase, EC 4.1.1.21
   5-amino-1-(5-phospho-D-ribosyl)imidazole + CO2 ⇌ 5-amino-1-(5-phospho-D-ribosyl)imidazole-4-carboxylate + H+  (cytosol)
   Genes: (WP_087469609.1 and WP_087469610.1) or (WP_087469610.1 and WP_087472477.1)

Purine metabolism
1. Allantoin transport in via proton symport
   Allantoin [extracellular space] + H+ [extracellular space] ⇌ Allantoin [cytosol] + H+ [cytosol]
2. Nucleoside diphosphate kinase  ATPIDP, EC 2.7.4.6
   ATP + IDP → ADP + ITP  (cytosol)
   Genes: WP_087471720.1

Methylglyoxal Metabolism
1. Methylglyoxal synthase, EC 4.2.3.3
   Dihydroxyacetone phosphate → Methylglyoxal + Phosphate  (cytosol)
   Genes: WP_087470863.1 (can also be spontaneous)
2. Aldose reductase (methylglyoxal), EC 1.1.1.-
   H+ + Methylglyoxal + NADPH → Acetol + NADP+  (cytosol)
   Genes: WP_087469334.1 or WP_087469336.1 or WP_087471156.1

Ubiquinone Biosynthesis
1. S-adenosylmethione:2-demthylmenaquinone methyltransferase (menaquinone 8)
   2-Demethylmenaquinone 8 + S-Adenosyl-L-methionine + H+ → S-Adenosyl-L-homocysteine + Menaquinol 8  (cytosol)
   Genes: WP_087472804.1

Starch metabolism
1. Amylose hydrolysis by alpha-1,4-amylase
   199 H2O + Amylose (n=300 repeat units, alpha-1,4-glc) → 100 D-Glucose + 100 Maltose  (extracellular space)
   Genes: WP_087469484.1

Glycine, serine and threonine metabolism
1. Betaine-aldehyde dehydrogenase, EC 1.2.1.8
   Betaine aldehyde + H2O + NAD+ → Glycine betaine + 2 H+ + NADH  (cytosol)
   Genes: WP_087471565.1
2. Glycine-cleavage complex, EC 1.4.4.2
   Glycine + H+ + Lipoylprotein → CO2 + S Aminomethyldihydrolipoylprotein  (cytosol)

Alternate Carbon and Nitrogen source, Amines and Polyamines Metabolism
1. Betaine-aldehyde dehydrogenase, EC 1.2.1.8
   Betaine aldehyde + H2O + NADP+ → Glycine betaine + 2 H+ + NADPH  (cytosol)
   Genes: WP_087471565.1
2. CHOLINE-SULFATASE-RXN, EC 3.1.6.6
   H2O + Choline sulfate → Choline + H+ + Sulfate  (cytosol)
   Genes: WP_087470747.1

Butanoate metabolism
1. R R  butanediol dehydrogenase, EC 1.1.1.4
   NAD+ + R R 2 3 Butanediol ⇌ H+ + NADH + R Acetoin  (cytosol)
   Genes: WP_087472747.1
2. HCO3 equilibration reaction, EC 4.2.1.1
   CO2 + H2O ⇌ H+ + Bicarbonate  (cytosol)
   Genes: WP_087472851.1 (can also be spontaneous)

Cellulose Metabolism
1. Cellobiose phosphorylase, EC 2.4.1.20
   Phosphate + Cellobiose ⇌ D-Glucose 1-phosphate + D-Glucose  (cytosol)
   Genes: WP_087469765.1

Other Amino Acid Metabolism
1. Choline dehydrogenase, EC 1.1.1.1
   Choline + NAD+ → Betaine aldehyde + H+ + NADH  (cytosol)

Folate biosynthesis
1. Dihydroneopterin aldolase
   Dihydroneopterin → Glycolaldehyde + 2 Amino 4 hydroxy 6 hydroxymethyl 7 8 dihydropteridine  (cytosol)

UTP/CTP de novo Synthesis
1. DHORD3, EC 1.3.3.1
   (S)-Dihydroorotate + Menaquinone 6 ⇌ Orotate + Menaquinol 6  (cytosol)
   Genes: WP_087472332.1

Riboflavin metabolism
1. GTP cyclohydrolase II
   GTP + 3 H2O → Formate + 2 H+ + Diphosphate + 2 5 Diamino 6 hydroxy 4 5 phosphoribosylamino pyrimidine  (cytosol)
   Genes: WP_087472952.1
2. Diaminohydroxyphosphoribosylaminopyrimidine deaminase
   H+ + H2O + 2 5 Diamino 6 hydroxy 4 5 phosphoribosylamino pyrimidine → 5-Amino-6-(5'-phosphoribosylamino)uracil + Ammonium  (cytosol)
   Genes: WP_087472951.1

Valine, leucine and isoleucine degradation
1. 3-hydroxyacyl-CoA dehydratase (3-hydroxyisobutyryl-CoA) (mitochondria), EC 4.2.1.17
   H2O + 2-Methylprop-2-enoyl-CoA → (S)-3-Hydroxyisobutyryl-CoA  (cytosol)

Putative Transporters
1. D-galactarte transport via proton symport, reversible
   D-Galactarate [extracellular space] + H+ [extracellular space] ⇌ D-Galactarate [cytosol] + H+ [cytosol]
2. 4-aminobutyrate/glutamate antiport
   4-Aminobutanoate [cytosol] + L-Glutamate [extracellular space] ⇌ L-Glutamate [cytosol] + 4-Aminobutanoate [extracellular space]
   Genes: WP_087470678.1

One carbon pool by folate
1. Glycine cleavage complex, EC 2.1.2.10
   5,6,7,8-Tetrahydrofolate + S Aminomethyldihydrolipoylprotein → 5,10-Methylenetetrahydrofolate + Ammonium + Dihydrolipolprotein  (cytosol)
   Genes: WP_087470488.1 or (WP_087470488.1 and WP_087470489.1)

Glucan Metabolism
1. Glucan hydrolysis by beta-1,4- and beta-1,3 glucosidase
   3 H2O + Beta-1,3/1,4-glucan (Barley, n=4, Glc beta1->3,4 Glc) → 4 D-Glucose  (cytosol)
   Genes: WP_087470319.1 or WP_087470704.1 or WP_087472773.1
2. Glucan hydrolysis by beta-1,4- and beta-1,3 glucosidase
   5 H2O + Beta-1,3/1,4-glucan (Barley, n=6, Glc beta1->3,4 Glc) → 6 D-Glucose  (cytosol)
   Genes: WP_087470319.1 or WP_087470704.1 or WP_087472773.1

Glyoxylate and dicarboxylate metabolism
1. Glycolate oxidase, EC 1.1.3.15
   Glycolate + O2 → Glyoxylate + Hydrogen peroxide  (cytosol)
   Genes: WP_087472535.1
2. Glyoxylate oxidase
   Glyoxylate + H2O + NAD+ → 2 H+ + NADH + Oxalate  (cytosol)
   Genes: WP_087471487.1 or WP_087471566.1

Glycogen Metabolism
1. Glycogen hydrolysis by samylases
   1124 H2O + Glycogen (n=1500 repeat units) (glc alpha 1,4/6 glc) → 750 D-Glucose + 375 Maltose  (extracellular space)
   Genes: WP_087469484.1

Glutathione metabolism
1. Glutathione peridoxase, EC 1.11.1.9
   2 Reduced glutathione + Hydrogen peroxide → Oxidized glutathione + 2 H2O  (cytosol)
   Genes: WP_087470350.1

Fatty acid elongation
1. B-ketoacyl synthetase (palmitate, n-C16:0), EC 2.3.1.85
   Acetyl-CoA + 20 H+ + 7 Malonyl-CoA + 14 NADPH → 7 CO2 + 8 CoA + 6 H2O + Hexadecanoate (n-C16:0) + 14 NADP+  (cytosol)
   Genes: WP_087472403.1 and WP_087472779.1

Channel-type facilitator
1. Potassium transport out via proton antiport
   Potassium [cytosol] + H+ [extracellular space] → H+ [cytosol] + Potassium [extracellular space]
   Genes: WP_087470902.1 or WP_087470903.1 or WP_087470906.1 or WP_087472713.1
2. Nitrite transport, extracellular
   Nitrite [cytosol] → Nitrite [extracellular space]
   Genes: WP_087470762.1

Laminarine Metabolism
1. Laminaribiase
   H2O + Laminaribiose → 2 D-Glucose  (cytosol)
   Genes: WP_087470704.1 or WP_087472773.1
2. Laminarinase (extracellular)
   14 H2O + Laminarin (n=30 repeat units, beta -1,3 glc) → 15 Laminaribiose  (extracellular space)
   Genes: WP_087470319.1

Inositol phosphate metabolism
1. Myo Inositol 1 phosphate synthase, EC 5.5.1.4
   D-Glucose 6-phosphate → 1D-myo-Inositol 1-phosphate  (cytosol)
   Genes: WP_087469901.1 or WP_087470409.1

1 2 Propanediol Catabolism
1. Methylmalonate-semialdehyde dehydrogenase (propanol), EC 1.2.1.87
   CoA + NAD+ + Propanal ⇌ H+ + NADH + Propanoyl-CoA  (cytosol)
   Genes: WP_087472861.1

Inositol Metabolism
1. Methylmalonate-semialdehyde dehydrogenase (malonic semialdehyde), EC 1.2.1.27
   CoA + Malonate semialdehyde + NAD+ → Acetyl-CoA + CO2 + NADH  (cytosol)
   Genes: WP_087472861.1

Mannitol Metabolism
1. Mannitol dehydrogenase (fructose), EC 1.1.1.67
   NAD+ + D-Mannitol → D-Fructose + H+ + NADH  (cytosol)
2. Mannitol dehydrogenase, EC 1.1.1.255
   NAD+ + D-Mannitol ⇌ H+ + D-Mannose + NADH  (cytosol)

Sugar Metabolism
1. MOTS
   Maltoheptaose → Maltooligosyltrehalose  (cytosol)
   Genes: WP_087471933.1
2. MOTH
   H2O + Maltooligosyltrehalose → Maltopentaose + Trehalose  (cytosol)
   Genes: WP_087471932.1

Energy Metabolism
1. NAD:FAD oxidoreductase
   FADH2 + 2 NAD+ + Ferredoxin (reduced form 4:2) ⇌ FAD + 2 NADH + Ferredoxin (oxidized form 4:2)  (cytosol)
   Genes: WP_087469478.1 and WP_087469479.1

NAD Metabolism
1. Nicotinate-mononucleotide adenylyltransferase, EC 6.3.5.1
   ATP + Deamino-NAD+ + L-Glutamine + H2O → AMP + L-Glutamate + H+ + NAD+ + Diphosphate  (cytosol)
   Genes: WP_087472371.1

Nicotinate and nicotinamide metabolism
1. NAPRTase, EC 2.4.2.11
   H+ + Nicotinate + 5-Phospho-alpha-D-ribose 1-diphosphate → Nicotinate D-ribonucleotide + Diphosphate  (cytosol)
   Genes: WP_087471615.1

Other
1. Ammomnium proton dissociation
   H+ + Ammonia ⇌ Ammonium  (cytosol)
   Genes: none (spontaneous)

Biomass and maintenance functions
1. Nucleoside-triphosphatase (ATP), EC 3.6.4.9
   ATP + H2O → ADP + H+ + Phosphate  (cytosol)
   Genes: WP_087470023.1 or WP_087472191.1 or WP_087472468.1
2. ATP maintenance requirement, EC 3.6.1.15, 3.6.1.3, 3.6.1.5
   ATP + H2O → ADP + H+ + Phosphate  (cytosol)
   Genes: none (spontaneous)

Photorespiration/Glyoxylate Degredation
1. Oxalate decarboxylase, EC 4.1.1.2
   H+ + Oxalate → CO2 + Formate  (cytosol)

Gluconeogenesis
1. Pyruvate dehydrogenase (lipoamide), EC 1.2.4.1
   H+ + Pyruvate + Lipoamide → CO2 + S-Acetyldihydrolipoamide  (cytosol)
   Genes: WP_087469383.1 or (WP_087470759.1 and WP_087470760.1)
2. Pyruvate dehydrogenase (dihydrolipoamide) reversible, EC 2.3.1.12
   CoA + S-Acetyldihydrolipoamide ⇌ Acetyl-CoA + Dihydrolipoamide  (cytosol)
   Genes: WP_087470710.1

Respiration
1. Polyphosphate kinase
   ATP + Diphosphate → ADP + Inorganic triphosphate  (cytosol)
   Genes: WP_087471049.1 or WP_087471931.1
2. Polyphosphate kinase
   ATP + Phosphate → ADP + Diphosphate  (cytosol)
   Genes: WP_087471931.1

CoA Biosynthesis
1. 4'-Phosphopantothenate:L-cysteine ligase, EC 6.3.2.5
   D-4'-Phosphopantothenate + ATP + L-Cysteine → N-((R)-4-Phosphopantothenoyl)-L-cysteine + AMP + H+ + Diphosphate  (cytosol)
   Genes: WP_087472024.1

Vitamin B6 metabolism
1. Pyridoxine oxidase, EC 1.4.3.5
   O2 + Pyridoxine → Hydrogen peroxide + Pyridoxal  (cytosol)
   Genes: WP_087469323.1

Pyridoxine Metabolism
1. Pyridoxal oxidase, EC 1.4.3.5
   2 Hydrogen peroxide + Pyridoxamine → 2 H2O + Ammonium + 0.5 O2 + Pyridoxal  (cytosol)
   Genes: WP_087469323.1

Alternate Carbon source
1. Raffinose hydrolase, EC 3.2.1.26
   H2O + Raffinose → D-Fructose + Melibiose  (periplasm)

Secondary transporters
1. D sorbitol transport in via proton symport
   H+ [extracellular space] + D-Sorbitol [extracellular space] → H+ [cytosol] + D-Sorbitol [cytosol]
   Genes: WP_087472567.1

Cofactor Metabolism
1. SHCHF2
   Fe2+ + Sirohydrochlorin 2 → 2 H+ + Siroheme  (cytosol)
   Genes: WP_087471373.1

Oxidoreduction of electron transfer metabolites
1. Succinyl-coA reductase (NADPH), EC 1.2.1.76
   H+ + NADPH + Succinyl-CoA ⇌ CoA + NADP+ + Succinic semialdehyde  (cytosol)
   Genes: WP_087471767.1

SUC transport
1. Sucrose transport in via ABC transport
   ATP [cytosol] + H2O [cytosol] + Sucrose [extracellular space] → ADP [cytosol] + H+ [cytosol] + Phosphate [cytosol] + Sucrose [cytosol]

Cofactor and Prosthetic Group Metabolism
1. Hydrogen peroxide reductase (thioredoxin), EC 1.11.1.16
   Hydrogen peroxide + Reduced thioredoxin → 2 H2O + Oxidized thioredoxin  (cytosol)
   Genes: WP_087470350.1 or (WP_047233225.1 and WP_087471625.1) or (WP_087470418.1 and WP_087471625.1)

Tryptophan metabolism
1. Tryptophan transaminase, EC 2.6.1.27
   2-Oxoglutarate + L-Tryptophan ⇌ L-Glutamate + Indolepyruvate  (cytosol)
   Genes: WP_064316380.1 or WP_087470419.1 or WP_087472328.1

Aminosugar metabolism
1. UDP-N-acetyl-D-glucosamine 2-epimerase (Hydrolysis), EC 5.1.3.7
   H2O + UDP-N-acetyl-D-glucosamine → N-Acetyl-D-mannosamine + H+ + UDP  (cytosol)
   Genes: WP_087469588.1

Transport, ABC system
1. Urea transport via ABC system (periplasm)
   ATP [cytosol] + H2O [cytosol] + Urea [periplasm] → ADP [cytosol] + H+ [cytosol] + Phosphate [cytosol] + Urea [cytosol]
   Genes: WP_024841626.1 and WP_087469813.1 and WP_087469814.1 and WP_087469815.1 and WP_087469817.1